One subsystem of AGORA2 Streptococcus agalactiae GB00954, a genome-scale metabolic model of Streptococcus agalactiae GB00954, version 2.01: 6 reactions and 6 genes.

1. 5-Hydroxy-L-Tryptophan Decarboxy-Lyase, EC 4.1.1.28
   5-hydroxy-L-tryptophan + H+ => CO2 + Serotonin  (cytosol)
   Genes: SAG0368_RS0106090 or WP_000019272.1
   MetaNetX MNXR95078

2. 5-Hydroxykynurenamine Decarboxy-Lyase, EC 4.1.1.28
   5-hydroxykynurenine + H+ => 5-Hydroxykynurenamine + CO2  (cytosol)
   Genes: WP_000019272.1 or SAG0368_RS0106090
   MetaNetX MNXR279

3. Acetyl Coenzyme A C-Acetyltransferase, EC 2.3.1.9
   2 Acetyl-CoA <=> Acetoacetyl-CoA + CoA  (cytosol)
   Genes: SAG0368_RS0105755 or (WP_017771737.1 or SAG0368_RS0105755)
   Rhea 21039; KEGG R00238; MetaNetX MNXR95194

4. 5-(2-Formylethyl)-4,6-dihydroxypicolinate: NADP+ Oxidoreductase
   5-(beta-Formylethyl)-4,6-dihydroxypicolinate + H2O + NADP+ <=> 5-(beta-Carboxyethyl)-4,6-dihydroxypicolinate + 2 H+ + NADPH  (cytosol)
   Genes: WP_000542443.1 or SAG0368_RS0107615

5. 5-(2-Formylethyl)-4,6-dihydroxypicolinate: NAD+ Oxidoreductase
   5-(beta-Formylethyl)-4,6-dihydroxypicolinate + H2O + NAD+ <=> 5-(beta-Carboxyethyl)-4,6-dihydroxypicolinate + 2 H+ + NADH  (cytosol)
   Genes: SAG0368_RS0107615 or WP_000542443.1

6. L-Tryptophan Decarboxy-Lyase, EC 4.1.1.28
   H+ + L-tryptophan => CO2 + Tryptamine  (cytosol)
   Genes: WP_000019272.1 or SAG0368_RS0106090
   Rhea 30342; KEGG R00685; MetaNetX MNXR101250

Subsystem: Tryptophan metabolism